One subsystem of Marinobacter-adhaerens-HP15-M9 (27410/course-materials), a genome-scale metabolic model of Marinobacter adhaerens HP15: 4 reactions and 2 genes.
The model file names no subsystems; reactions are grouped by the subsystem or pathway that their identifiers have in BiGG, VMH, KEGG or MetaCyc, so a group may be only a fragment of its pathway.

reaction | equation | compartment | EC | gene rule | PMID
Nicotinate-mononucleotide adenylyltransferase | ATP + Deamino-NAD+ + L-Glutamine + H2O -> AMP + L-Glutamate + H+ + NAD+ + Diphosphate | cytosol | 6.3.5.1 | KQ249_RS06735 | -
Nicotinamide ribonucleotide phosphohydrolase | H2O + NMN -> Phosphate + N Ribosylnicotinamide C11H15N2O5 | cytosol | 3.1.3.5 | sucC | -
Nucleotide phosphatase | H+ + Nicotinate + Alpha-D-Ribose 1-phosphate -> Phosphate + Nicotinate D-ribonucleoside | cytosol | 2.4.2.1 | - | -
Nicotinate D-ribonucleotide synthase (ATP) | ATP + Nicotinate D-ribonucleoside -> ADP + H+ + Nicotinate D-ribonucleotide | cytosol | 2.7.1.173 | sucC | -

Subsystem: NAD Metabolism